NAD/NADH phosphorylation and dephosphorylation in Escherichia coli O157:H7 str. Sakai
Subsystem of Escherichia_coli_O157:H7_str._Sakai_Metacyc (JunGeng/Microbiota-D3), a genome-scale metabolic model of Escherichia coli O157:H7 str. Sakai. It holds 4 reactions and 18 genes.

1. NADP phosphatase;NADP+ phosphatase (RXN-5822), EC 3.1.3.2, 3.1.3.1
   NADP+ + H2O => NAD+ + phosphate  (system)
   Genes: phoA
   Evidence: PMID 11395461, 10760156

2. NADH:ubiquinone oxidoreductase (H+-transporting);NADH dehydrogenase;NADH-ubiquinone oxidoreductase;proton-translocating NADH-quinone oxidoreductase (NADH-DEHYDROG-A-RXN), EC 7.1.1.2
   NADH + H+ + UQ <=> NAD+ + UQH2  (system)
   Genes: nuoN or nuoM or nuoL or nuoK or nuoJ or nuoI or nuoH or nuoG or nuoF or nuoE or nuoC or nuoB or nuoA or hyfD or yrdA

3. NAD(P) transhydrogenase;pyridine nucleotide transhydrogenase (PYRNUTRANSHYDROGEN-RXN), EC 1.6.1.2, 1.6.1.3, 1.6.1.1
   NAD+ + NADPH => NADH + NADP+  (system)
   Genes: sthA

4. NAD kinase;NAD(+) kinase (NAD-KIN-RXN), EC 2.7.1.23
   ATP + NAD+ => ADP + NADP+ + H+  (system)
   Genes: nadK

Genes: phoA, nuoN, nuoM, nuoL, nuoK, nuoJ, nuoI, nuoH, nuoG, nuoF, nuoE, nuoC, nuoB, nuoA, hyfD, yrdA, sthA, nadK